Transport, extracellular in Staphylococcus epidermidis M23864W2grey (part 1 of 2)
Subsystem of AGORA2 Staphylococcus epidermidis M23864W2grey, a genome-scale metabolic model of Staphylococcus epidermidis M23864W2grey, version 2.01. It holds 177 reactions and 136 genes.

1. 2-Oxobutanoate transport via proton symport, reversible
   2-Oxobutanoate [extracellular space] + H+ [extracellular space] <=> 2-Oxobutanoate [cytosol] + H+ [cytosol]

2. 5-Aminosalicylic Acid (Mesalamine) transport via proton symport
   5-Aminosalicylic Acid (Mesalamine) [extracellular space] + H+ [extracellular space] <=> 5-Aminosalicylic Acid (Mesalamine) [cytosol] + H+ [cytosol]

3. 4-Aminobenzoyl-Beta-Alanine transport via proton symport
   4-Aminobenzoyl-Beta-Alanine [extracellular space] + H+ [extracellular space] <=> 4-Aminobenzoyl-Beta-Alanine [cytosol] + H+ [cytosol]

4. Acetaldehyde Reversible Transport
   Acetaldehyde [extracellular space] <=> Acetaldehyde [cytosol]

5. N-Acetyl-D-glucosamine transport via PEP:Pyr PTS, EC 2.7.1.69
   N-acetyl-D-glucosamine [extracellular space] + Phosphoenolpyruvate [cytosol] => N-acetyl-D-glucosamine 6-phosphate(2-) [cytosol] + Pyruvate [cytosol]
   Genes: HMPREF0794_RS07870 and HMPREF0794_RS10775 and unknown gene and HMPREF0794_RS10775

6. R acetoin diffusion
   (R)-Acetoin [extracellular space] <=> (R)-Acetoin [cytosol]

7. acetate transporter
   Acetate [extracellular space] <=> Acetate [cytosol]

8. Adenosine Transport Cnt3
   Adenosine [extracellular space] + H+ [extracellular space] <=> Adenosine [cytosol] + H+ [cytosol]
   Genes: HMPREF0794_RS04340

9. Adenosylcobalamin transport via ABC system
   Adenosylcobalamin [extracellular space] + ATP [cytosol] + H2O [cytosol] => Adenosylcobalamin [cytosol] + ADP [cytosol] + H+ [cytosol] + phosphate [cytosol]
   Genes: 525375.3.1807_55.peg or 525375.3.1981_55.peg

10. 2-oxoglutarate reversible transport via symport
   2-Oxoglutarate [extracellular space] + H+ [extracellular space] <=> 2-Oxoglutarate [cytosol] + H+ [cytosol]
   Genes: HMPREF0794_RS05570

11. L-alanyl-L-aspartate transport via ABC system
   L-alanyl-L-aspartate [extracellular space] + ATP [cytosol] + H2O [cytosol] => ADP [cytosol] + L-alanyl-L-aspartate [cytosol] + H+ [cytosol] + phosphate [cytosol]
   Genes: HMPREF0794_RS07415 or HMPREF0794_RS07405 or HMPREF0794_RS07410 or HMPREF0794_RS05355 or HMPREF0794_RS07420

12. L-alanyl-L-glutamine transport via ABC system
   L-alanyl-L-glutamine [extracellular space] + ATP [cytosol] + H2O [cytosol] => ADP [cytosol] + L-alanyl-L-glutamine [cytosol] + H+ [cytosol] + phosphate [cytosol]
   Genes: HMPREF0794_RS07415 or HMPREF0794_RS07405 or HMPREF0794_RS07410 or HMPREF0794_RS05355 or HMPREF0794_RS07420

13. L-alanyl-L-glutamate transport via ABC system
   L-alanyl-L-glutamate [extracellular space] + ATP [cytosol] + H2O [cytosol] => ADP [cytosol] + L-alanyl-L-glutamate [cytosol] + H+ [cytosol] + phosphate [cytosol]
   Genes: HMPREF0794_RS07415 or HMPREF0794_RS07405 or HMPREF0794_RS07410 or HMPREF0794_RS05355 or HMPREF0794_RS07420

14. L-alanylglycine transport via ABC system
   L-alanylglycine [extracellular space] + ATP [cytosol] + H2O [cytosol] => ADP [cytosol] + L-alanylglycine [cytosol] + H+ [cytosol] + phosphate [cytosol]
   Genes: HMPREF0794_RS07415 or HMPREF0794_RS07405 or HMPREF0794_RS07410 or HMPREF0794_RS05355 or HMPREF0794_RS07420

15. L-alanyl-L-histidine transport via ABC system
   L-alanyl-L-histidine [extracellular space] + ATP [cytosol] + H2O [cytosol] => ADP [cytosol] + L-alanyl-L-histidine [cytosol] + H+ [cytosol] + phosphate [cytosol]
   Genes: HMPREF0794_RS07415 or HMPREF0794_RS07405 or HMPREF0794_RS07410 or HMPREF0794_RS05355 or HMPREF0794_RS07420

16. L-alanyl-L-leucine transport via ABC system
   L-alanyl-L-leucine [extracellular space] + ATP [cytosol] + H2O [cytosol] => ADP [cytosol] + L-alanyl-L-leucine [cytosol] + H+ [cytosol] + phosphate [cytosol]
   Genes: HMPREF0794_RS07415 or HMPREF0794_RS07405 or HMPREF0794_RS07410 or HMPREF0794_RS05355 or HMPREF0794_RS07420

17. Transport of Alanine via Pat4
   L-alanine [extracellular space] <=> L-alanine [cytosol]
   Genes: 525375.3.724.peg or 525375.3.840.peg or 525375.3.1415.peg

18. L-alanyl-L-threonine transport via ABC system
   L-alanyl-L-threonine [extracellular space] + ATP [cytosol] + H2O [cytosol] => ADP [cytosol] + L-alanyl-L-threonine [cytosol] + H+ [cytosol] + phosphate [cytosol]
   Genes: HMPREF0794_RS07415 or HMPREF0794_RS07405 or HMPREF0794_RS07410 or HMPREF0794_RS05355 or HMPREF0794_RS07420

19. L-alanine transport in via proton symport
   L-alanine [extracellular space] + H+ [extracellular space] => L-alanine [cytosol] + H+ [cytosol]
   Genes: HMPREF0794_RS09090

20. Allatoin transport in via proton symport
   Allantoin [extracellular space] + H+ [extracellular space] <=> Allantoin [cytosol] + H+ [cytosol]
   Genes: HMPREF0794_RS06020 or WP_002456727.1

21. arbutin transport via PEP:Pyr PTS
   Arbutin [extracellular space] + Phosphoenolpyruvate [cytosol] => Arbutin 6-phosphate [cytosol] + Pyruvate [cytosol]
   Genes: unknown genes and HMPREF0794_RS07870 and unknown genes

22. L-arabinose transport via ABC system, EC 3.6.3.17
   L-arabinose [extracellular space] + ATP [cytosol] + H2O [cytosol] => ADP [cytosol] + L-arabinose [cytosol] + H+ [cytosol] + phosphate [cytosol]
   Genes: HMPREF0794_RS09410

23. arsenobetaine transport in via ABC system
   Arsenobetaine [extracellular space] + ATP [cytosol] + H2O [cytosol] => ADP [cytosol] + Arsenobetaine [cytosol] + H+ [cytosol] + phosphate [cytosol]
   Genes: unknown genes and HMPREF0794_RS03030

24. arsenobetaine transport in via proton symport
   Arsenobetaine [extracellular space] + H+ [extracellular space] <=> Arsenobetaine [cytosol] + H+ [cytosol]
   Genes: HMPREF0794_RS09055 or HMPREF0794_RS05600

25. arsenite transport via diffusion
   arsenite [extracellular space] <=> arsenite [cytosol]
   Genes: HMPREF0794_RS04100 or HMPREF0794_RS04105 or HMPREF0794_RS05105

26. Arsenate transport via permease
   arsenate [extracellular space] <=> arsenate [cytosol]
   Genes: HMPREF0794_RS04100 or HMPREF0794_RS04105 or HMPREF0794_RS05105

27. L-aspartate reversible transport via proton symport
   L-aspartate [extracellular space] + H+ [extracellular space] <=> L-aspartate [cytosol] + H+ [cytosol]
   Genes: HMPREF0794_RS07090

28. Biotin transport via ABC system
   ATP [cytosol] + Biotin [extracellular space] + H2O [cytosol] => ADP [cytosol] + Biotin [cytosol] + H+ [cytosol] + phosphate [cytosol]
   Genes: 525375.3.1718_16.peg

29. Benzamide transport via proton symport
   Benzamide [extracellular space] + H+ [extracellular space] <=> Benzamide [cytosol] + H+ [cytosol]

30. Balsalazide transport via proton symport
   Balsalazide [extracellular space] + H+ [extracellular space] <=> Balsalazide [cytosol] + H+ [cytosol]

31. beta-glucuronidase reaction product export Benzoate
   benzoate [cytosol] => benzoate [extracellular space]

32. Calcium transport via proton antiport, irreversible
   calcium(2+) [extracellular space] + H+ [cytosol] => calcium(2+) [cytosol] + H+ [extracellular space]

33. cadmium transport out via ABC system, EC 3.6.3.3, 3.6.3.46
   ATP [cytosol] + Cadmium [cytosol] + H2O [cytosol] => ADP [cytosol] + Cadmium [extracellular space] + H+ [cytosol] + phosphate [cytosol]
   Genes: HMPREF0794_RS05070 or HMPREF0794_RS05990 or HMPREF0794_RS05985

34. L-cysteinylglycine transport via ABC system
   ATP [cytosol] + L-cysteinylglycine [extracellular space] + H2O [cytosol] => ADP [cytosol] + L-cysteinylglycine [cytosol] + H+ [cytosol] + phosphate [cytosol]
   Genes: HMPREF0794_RS07415 or HMPREF0794_RS07405 or HMPREF0794_RS07410 or HMPREF0794_RS05355 or HMPREF0794_RS07420

35. choline transport via ABC system
   ATP [cytosol] + Choline [extracellular space] + H2O [cytosol] => ADP [cytosol] + Choline [cytosol] + H+ [cytosol] + phosphate [cytosol]
   Genes: ((HMPREF0794_RS06855 or HMPREF0794_RS05430) and (HMPREF0794_RS06860 or HMPREF0794_RS05435) and (HMPREF0794_RS05425 or HMPREF0794_RS06850) and (HMPREF0794_RS05440 or HMPREF0794_RS06865)) or HMPREF0794_RS03025

36. choline transport via proton symport, reversible
   Choline [extracellular space] + H+ [extracellular space] <=> Choline [cytosol] + H+ [cytosol]
   Genes: HMPREF0794_RS06185

37. Choline ABC transport
   ATP [cytosol] + Choline sulfate [extracellular space] + H2O [cytosol] => ADP [cytosol] + Choline sulfate [cytosol] + H+ [cytosol] + phosphate [cytosol]
   Genes: (HMPREF0794_RS06855 or HMPREF0794_RS05430) and (HMPREF0794_RS05435 or HMPREF0794_RS06860) and (HMPREF0794_RS06850 or HMPREF0794_RS05425) and (HMPREF0794_RS06865 or HMPREF0794_RS05440)

38. CO2 Transporter via Diffusion
   CO2 [extracellular space] <=> CO2 [cytosol]

39. cobalt transport in/out via permease (no H+)
   Co2+ [cytosol] <=> Co2+ [extracellular space]
   Genes: HMPREF0794_RS07120 or HMPREF0794_RS07270

40. L-carnitine transport via ABC system
   ATP [cytosol] + L-Carnitine [extracellular space] + H2O [cytosol] => ADP [cytosol] + L-Carnitine [cytosol] + H+ [cytosol] + phosphate [cytosol]
   Genes: (HMPREF0794_RS06865 or HMPREF0794_RS05440) and (HMPREF0794_RS06860 or HMPREF0794_RS05435) and (HMPREF0794_RS06850 or HMPREF0794_RS05425) and (HMPREF0794_RS05430 or HMPREF0794_RS06855)

41. cytosine transport in via proton symport
   cytosine [extracellular space] + H+ [extracellular space] => cytosine [cytosol] + H+ [cytosol]
   Genes: HMPREF0794_RS06020

42. Crotono-betaine ABC transport
   ATP [cytosol] + crotonobetaine [extracellular space] + H2O [cytosol] => ADP [cytosol] + crotonobetaine [cytosol] + H+ [cytosol] + phosphate [cytosol]
   Genes: HMPREF0794_RS03030 and unknown genes

43. L-cysteine reversible transport via proton symport
   L-cysteine [extracellular space] + H+ [extracellular space] <=> L-cysteine [cytosol] + H+ [cytosol]

44. Cytidine Transport in via Proton Symport, Reversible
   Cytidine [extracellular space] + H+ [extracellular space] <=> Cytidine [cytosol] + H+ [cytosol]
   Genes: HMPREF0794_RS04340

45. diacetyl transport out via proton antiport
   Diacetyl [cytosol] + H+ [extracellular space] => Diacetyl [extracellular space] + H+ [cytosol]

46. deoxyadenosine transport in via proton symport reversible
   2-deoxyadenosine [extracellular space] + H+ [extracellular space] <=> 2-deoxyadenosine [cytosol] + H+ [cytosol]
   Genes: unknown gene and HMPREF0794_RS04340

47. D-Alanine Transport via Proton Symport
   D-alanine [extracellular space] + H+ [extracellular space] <=> D-alanine [cytosol] + H+ [cytosol]
   Genes: (HMPREF0794_RS10635 or WP_001830761.1 or HMPREF0794_RS06355 or HMPREF0794_RS06915) or HMPREF0794_RS09090 or (unknown gene and (HMPREF0794_RS06915 or HMPREF0794_RS06355 or HMPREF0794_RS10635 or WP_001830761.1))

48. deoxycytidine transport in via proton symport reversible
   Deoxycytidine [extracellular space] + H+ [extracellular space] <=> Deoxycytidine [cytosol] + H+ [cytosol]
   Genes: HMPREF0794_RS04340

49. Dextrin uptake via ABC transporter
   ATP [cytosol] + Dextrin [extracellular space] + H2O [cytosol] => ADP [cytosol] + Dextrin [cytosol] + H+ [cytosol] + phosphate [cytosol]

50. Gemcitabine (2,2-difluorodeoxycytidine) Purine nucleoside ABC transporter
   ATP [cytosol] + Gemcitabine [extracellular space] + H2O [cytosol] => ADP [cytosol] + Gemcitabine [cytosol] + H+ [cytosol] + phosphate [cytosol]

51. 2,2-Difluorodeoxyuridine export
   2,2-Difluorodeoxyuridine [cytosol] => 2,2-Difluorodeoxyuridine [extracellular space]

52. deoxyguanosine transport in via proton symport
   Deoxyguanosine [extracellular space] + H+ [extracellular space] => Deoxyguanosine [cytosol] + H+ [cytosol]
   Genes: HMPREF0794_RS04340

53. deoxyinosine transport in via proton symport
   Deoxyinosine [extracellular space] + H+ [extracellular space] => Deoxyinosine [cytosol] + H+ [cytosol]
   Genes: HMPREF0794_RS04340

54. Deoxyribose transport via ABC system
   ATP [cytosol] + 2-deoxy-D-ribose [extracellular space] + H2O [cytosol] => ADP [cytosol] + 2-deoxy-D-ribose [cytosol] + H+ [cytosol] + phosphate [cytosol]
   Genes: HMPREF0794_RS06550 and unknown genes

55. d_Serine transport via proton symport
   H+ [extracellular space] + D-serine [extracellular space] <=> H+ [cytosol] + D-serine [cytosol]
   Genes: HMPREF0794_RS06355 or HMPREF0794_RS06915 or HMPREF0794_RS10635 or WP_001830761.1

56. deoxyuridine transport in via proton symport
   Deoxyuridine [extracellular space] + H+ [extracellular space] => Deoxyuridine [cytosol] + H+ [cytosol]
   Genes: HMPREF0794_RS04340

57. D-Lactate Transport via Proton Symport
   H+ [extracellular space] + D-lactate [extracellular space] <=> H+ [cytosol] + D-lactate [cytosol]

58. ethanol reversible transport via proton symport
   Ethanol [extracellular space] + H+ [extracellular space] <=> Ethanol [cytosol] + H+ [cytosol]

59. Fucose 1-phosphate transport via phosphate antiport
   L-Fucose 1-phosphate [extracellular space] + 2 phosphate [cytosol] <=> L-Fucose 1-phosphate [cytosol] + 2 phosphate [extracellular space]
   Genes: HMPREF0794_RS05205

60. iron (II) transport via ABC system
   ATP [cytosol] + Fe2+ [extracellular space] + H2O [cytosol] => ADP [cytosol] + Fe2+ [cytosol] + H+ [cytosol] + phosphate [cytosol]
   Genes: HMPREF0794_RS05295 or (WP_002456696.1 or HMPREF0794_RS06420)

61. iron (III) transport via ABC system, EC 3.6.3.30
   ATP [cytosol] + Fe3+ [extracellular space] + H2O [cytosol] => ADP [cytosol] + Fe3+ [cytosol] + H+ [cytosol] + phosphate [cytosol]

62. Ferrichrome transport via ABC module
   ATP [cytosol] + Ferrichrome [extracellular space] + H2O [cytosol] => ADP [cytosol] + Ferrichrome [cytosol] + H+ [cytosol] + phosphate [cytosol]
   Genes: (HMPREF0794_RS02945 and (HMPREF0794_RS02960 or HMPREF0794_RS02955) and HMPREF0794_RS02950) or (HMPREF0794_RS01600 and HMPREF0794_RS01605) or HMPREF0794_RS01610

63. iron (III) dicitrate transport via ABC system
   ATP [cytosol] + 2 Citrate [extracellular space] + Fe3+ [extracellular space] + H2O [cytosol] => ADP [cytosol] + 2 Citrate [cytosol] + Fe3+ [cytosol] + H+ [cytosol] + phosphate [cytosol]
   Genes: HMPREF0794_RS03550

64. formate transport in via proton symport
   Formate [extracellular space] + H+ [extracellular space] <=> Formate [cytosol] + H+ [cytosol]
   Genes: HMPREF0794_RS07000

65. D-fructose transport via PEP:Pyr PTS
   D-Fructose [extracellular space] + Phosphoenolpyruvate [cytosol] => D-Fructose 1-phosphate [cytosol] + Pyruvate [cytosol]
   Genes: unknown gene and HMPREF0794_RS03145 and HMPREF0794_RS03145 and HMPREF0794_RS03145 and HMPREF0794_RS07870

66. Glucose-6-phosphate transport via phosphate antiport
   D-Glucose 6-phosphate [extracellular space] + 2 phosphate [cytosol] => D-Glucose 6-phosphate [cytosol] + 2 phosphate [extracellular space]
   Genes: HMPREF0794_RS05205

67. Galactitol transport via PEP:Pyr PTS
   galactitol [extracellular space] + Phosphoenolpyruvate [cytosol] => Galactitol 1-phosphate [cytosol] + Pyruvate [cytosol]
   Genes: HMPREF0794_RS07870 and unknown genes

68. D-glucosamine transport via PEP:Pyr PTS
   D-Glucosamine [extracellular space] + Phosphoenolpyruvate [cytosol] => D-Glucosamine 6-phosphate [cytosol] + Pyruvate [cytosol]
   Genes: HMPREF0794_RS07870 and unknown gene

69. gbbtn[c] ABC transport
   ATP [cytosol] + gamma-butyrobetaine [extracellular space] + H2O [cytosol] => ADP [cytosol] + gamma-butyrobetaine [cytosol] + H+ [cytosol] + phosphate [cytosol]
   Genes: HMPREF0794_RS03030 and unknown genes

70. Glycoaldehydye reversible transport
   glycolaldehyde [extracellular space] <=> glycolaldehyde [cytosol]

71. D-gluconate transport via proton symport, reversible
   D-gluconate [extracellular space] + H+ [extracellular space] <=> D-gluconate [cytosol] + H+ [cytosol]
   Genes: HMPREF0794_RS06735

72. D-glucose transport via ABC system, EC 3.6.3.17
   ATP [cytosol] + D-glucose [extracellular space] + H2O [cytosol] => ADP [cytosol] + D-glucose [cytosol] + H+ [cytosol] + phosphate [cytosol]
   Genes: HMPREF0794_RS09410

73. D-glucose transport via PEP:Pyr PTS
   D-glucose [extracellular space] + Phosphoenolpyruvate [cytosol] => D-Glucose 6-phosphate [cytosol] + Pyruvate [cytosol]
   Genes: ((HMPREF0794_RS09440 or HMPREF0794_RS06480) and HMPREF0794_RS06480 and HMPREF0794_RS06480) or (HMPREF0794_RS07870 and HMPREF0794_RS06480 and (HMPREF0794_RS09440 or HMPREF0794_RS06480) and HMPREF0794_RS06480 and unknown gene)

74. L-glutamate transport via ABC system, EC 3.6.3.21
   ATP [cytosol] + L-glutamate [extracellular space] + H2O [cytosol] => ADP [cytosol] + L-glutamate [cytosol] + H+ [cytosol] + phosphate [cytosol]
   Genes: HMPREF0794_RS11535

75. L-glutamate transport via proton symport, reversible
   L-glutamate [extracellular space] + H+ [extracellular space] <=> L-glutamate [cytosol] + H+ [cytosol]
   Genes: HMPREF0794_RS07090

76. Glycyl-L-asparagine transport via ABC system
   ATP [cytosol] + Glycyl-L-asparagine [extracellular space] + H2O [cytosol] => ADP [cytosol] + Glycyl-L-asparagine [cytosol] + H+ [cytosol] + phosphate [cytosol]
   Genes: HMPREF0794_RS07415 or HMPREF0794_RS07405 or HMPREF0794_RS07410 or HMPREF0794_RS05355 or HMPREF0794_RS07420

77. Glycyl-L-aspartate transport via ABC system
   ATP [cytosol] + Glycyl-L-aspartate [extracellular space] + H2O [cytosol] => ADP [cytosol] + Glycyl-L-aspartate [cytosol] + H+ [cytosol] + phosphate [cytosol]
   Genes: HMPREF0794_RS07415 or HMPREF0794_RS07405 or HMPREF0794_RS07410 or HMPREF0794_RS05355 or HMPREF0794_RS07420

78. Glycine betaine transport via ABC system
   ATP [cytosol] + glycine betaine [extracellular space] + H2O [cytosol] => ADP [cytosol] + glycine betaine [cytosol] + H+ [cytosol] + phosphate [cytosol]
   Genes: (HMPREF0794_RS03030 and unknown genes or HMPREF0794_RS03030

79. Glycine betaine transport via proton symport, reversible
   glycine betaine [extracellular space] + H+ [extracellular space] <=> glycine betaine [cytosol] + H+ [cytosol]
   Genes: HMPREF0794_RS05600 or HMPREF0794_RS09055

80. glycerol-3-phosphate transport in via proton symport irreversible
   Glycerol 3-phosphate [extracellular space] + H+ [extracellular space] => Glycerol 3-phosphate [cytosol] + H+ [cytosol]
   Genes: WP_002456677.1 or HMPREF0794_RS06720

81. Gly-Cys ABC transporter
   ATP [cytosol] + Gly-Cys [extracellular space] + H2O [cytosol] => ADP [cytosol] + Gly-Cys [cytosol] + H+ [cytosol] + phosphate [cytosol]
   Genes: HMPREF0794_RS07415 or HMPREF0794_RS07405 or HMPREF0794_RS07410 or HMPREF0794_RS05355 or HMPREF0794_RS07420

82. Glycerol Transport via Channel
   Glycerol [cytosol] <=> Glycerol [extracellular space]
   Genes: HMPREF0794_RS08820

83. Glycyl-L-glutamine transport via ABC system
   ATP [cytosol] + Glycyl-L-glutamine [extracellular space] + H2O [cytosol] => ADP [cytosol] + Glycyl-L-glutamine [cytosol] + H+ [cytosol] + phosphate [cytosol]
   Genes: HMPREF0794_RS07415 or HMPREF0794_RS07405 or HMPREF0794_RS07410 or HMPREF0794_RS05355 or HMPREF0794_RS07420

84. Glycyl-L-glutamate transport via ABC system
   ATP [cytosol] + Glycyl-L-glutamate [extracellular space] + H2O [cytosol] => ADP [cytosol] + Glycyl-L-glutamate [cytosol] + H+ [cytosol] + phosphate [cytosol]
   Genes: HMPREF0794_RS07415 or HMPREF0794_RS07405 or HMPREF0794_RS07410 or HMPREF0794_RS05355 or HMPREF0794_RS07420

85. Transport of Glycylleucine by the Apical Pept1 Amino Acid Transporters
   Glycylleucine [extracellular space] + H+ [extracellular space] => Glycylleucine [cytosol] + H+ [cytosol]
   Genes: HMPREF0794_RS07415 or HMPREF0794_RS07405 or HMPREF0794_RS07410 or HMPREF0794_RS05355 or HMPREF0794_RS07420

86. Glycyl-L-methionine transport via ABC system
   ATP [cytosol] + Glycyl-L-methionine [extracellular space] + H2O [cytosol] => ADP [cytosol] + Glycyl-L-methionine [cytosol] + H+ [cytosol] + phosphate [cytosol]
   Genes: HMPREF0794_RS07415 or HMPREF0794_RS07405 or HMPREF0794_RS07410 or HMPREF0794_RS05355 or HMPREF0794_RS07420